EMBL GEMs Eubacterium pyruvativorans i6: Transport, Outer Membrane
Organism: Eubacterium pyruvativorans i6
3 reactions.
The model file names no subsystems; reactions are grouped by the subsystem or pathway that their identifiers have in BiGG, VMH, KEGG or MetaCyc, so a group may be only a fragment of its pathway.

1. 3OXOADPt LPAREN ex RPAREN
   3-Oxoadipate [extracellular space] <=> 3-Oxoadipate [periplasm]

2. Guanine transport via diffusion (extracellular to periplasm)
   Guanine [extracellular space] <=> Guanine [periplasm]

3. Protoheme transport irreversible out via diffusion (periplasm to extracellular)
   Protoheme [periplasm] => Protoheme [extracellular space]